One subsystem of AGORA2 Escherichia coli KTE204, a genome-scale metabolic model of Escherichia coli KTE204, version 2.01: 5 reactions and 8 genes.

1. Propanoate:CoA ligase (AMP-forming) irreversible
   ATP + H+ + Propionate => Propinol adenylate + Diphosphate  (cytosol)
   Genes: WP_000078200.1 or A15I_RS02810

2. Propinol Adenylate:Coa Ligase (AMP-Forming) Ec:6.2.1.17 Ec:6.2.1.1
   Propinol adenylate + CoA <=> AMP + H+ + Propanoyl-CoA  (cytosol)
   Genes: WP_000078200.1 or A15I_RS02810

3. ATP:(R)-Glycerate 3-Phosphotransferase Ec:2.7.1.31
   ATP + D-glycerate => 3-Phospho-D-glycerate + ADP + H+  (cytosol)
   Genes: (WP_001309311.1 or A15I_RS22345) or (A15I_RS12885 or WP_001302086.1 or A15I_RS16490)

4. Isocitrate:NADP+ Oxidoreductase (Decarboxylating) Ec:1.1.1.42
   Isocitrate + NADP+ <=> oxalatosuccinate(3-) + H+ + NADPH  (cytosol)
   Genes: A15I_RS18795

5. Oxalosuccinate:NADP+ Oxidoreductase (Decarboxylating) Ec:1.1.1.42
   oxalatosuccinate(3-) + H+ => 2-Oxoglutarate + CO2  (cytosol)
   Genes: A15I_RS18795

Subsystem: Unassigned